One subsystem of 1263758.3 (emmamglass/PATHGENN), a genome-scale metabolic model of Mycoplasmoides pneumoniae 51494: 3 reactions and 2 genes.
The model file names no subsystems; reactions are grouped by the subsystem or pathway that their identifiers have in BiGG, VMH, KEGG or MetaCyc, so a group may be only a fragment of its pathway.
The model names genes by KEGG entries, such as kal:KALB_1452. These are probably homologs, not this organism's own genes.

- Co2+ + Sirohydrochlorin ⇌ Cobalt-precorrin 2 + 2 H+ in the cytosol. Anaerobic Cobalt Chelatase (EC 4.99.1.3), encoded by kal:KALB_1452.
- Cobalt-precorrin 5B + S-Adenosyl-L-methionine ⇌ S-Adenosyl-homocysteine + Cobalt-precorrin 6 + H+ in the cytosol. S-Adenosyl-L-Methionine:Cobalt-Precorrin-5B (C1)-Methyltransferase (EC 2.1.1.195), encoded by pth:PTH_0951.
- NADPH + H+ + Divinylprotochlorophyllide → NADP + Divinyl chlorophyllide a in the cytosol. RXN-5285 (EC 1.3.1.33), no gene assigned.

Subsystem: Porphyrin and chlorophyll metabolism